One subsystem of AGORA 1.03 Clostridium symbiosum WAL-14163, a genome-scale metabolic model of Clostridium symbiosum WAL-14163: 11 reactions and 9 genes.

reaction | equation | compartment | EC | gene rule | PMID
Phosphoglycolate Phosphatase | 2-phosphonatoglycolate(3-) + H2O -> glycolate + phosphate | cytosol | 3.1.3.18 | 742740.3.peg.2227 or 742740.3.peg.2963 or 742740.3.peg.3025 or 742740.3.peg.4080 | -
Glycolate oxidase | glycolate + O2 -> glyoxylate + Hydrogen peroxide | cytosol | 1.1.3.15 | 742740.3.peg.4160 | -
Glycolate oxidase | glycolate + Ubiquinone-8 -> glyoxylate + Ubiquinol-8 | cytosol | - | 742740.3.peg.4160 | -
Glycolate oxidase | glycolate + Menaquinone 8 -> glyoxylate + Menaquinol 8 | cytosol | - | 742740.3.peg.4160 | -
Glycolate oxidase | 2-Demethylmenaquinone 8 + glycolate -> 2-Demethylmenaquinol 8 + glyoxylate | cytosol | - | 742740.3.peg.4160 | -
(R,R)-tartrate carboxy-lyase (D-glycerate-forming), irreversible | H+ + L-tartrate -> CO2 + D-glycerate | cytosol | - | 742740.3.peg.1159 | -
tartronate semialdehyde reductase | 2-Hydroxy-3-oxopropanoate + H+ + NADH <-> D-glycerate + NAD+ | cytosol | 1.1.1, 1.1.1.60 | 742740.3.peg.4104 | -
L(+)-tartrate dehydratase | L-tartrate -> H2O + Oxaloacetate | cytosol | 4.2.1.32 | 742740.3.peg.4233 and 742740.3.peg.4234 | -
tartrate dehydrogenase | NAD+ + L-tartrate <-> H+ + NADH + Oxaloglycolate | cytosol | 1.1.1.93 | 742740.3.peg.1159 | -
meso-Tartaric acid:NAD+ oxidoreductase | NAD+ + meso-Tartrate <-> H+ + NADH + Oxaloglycolate | cytosol | 1.1.1.93 | 742740.3.peg.1159 | -
tartronate semialdehyde reductase, NADP | 2-Hydroxy-3-oxopropanoate + H+ + NADPH -> D-glycerate + NADP+ | cytosol | - | 742740.3.peg.4104 | -

Subsystem: Glyoxylate and dicarboxylate metabolism